Reactions with no subsystem in Streptococcus sobrinus TCI 53
Subsystem of AGORA2 Streptococcus sobrinus TCI 53, a genome-scale metabolic model of Streptococcus sobrinus TCI 53, version 2.01. It holds 2 reactions and 5 genes.

1. ATP synthase (four protons for one ATP), EC 3.6.3.14
   ADP [cytosol] + 4 H+ [extracellular space] + phosphate [cytosol] => ATP [cytosol] + H2O [cytosol] + 3 H+ [cytosol]
   Genes: K15_RS0109955 and K15_RS0108405 and K15_RS0108400 and K15_RS0108410 and unknown genes and K15_RS0109950 and unknown gene

2. bio1
   0.0030965 10-Formyltetrahydrofolate + 0.0030965 2-Demethylmenaquinone 8 + 0.0030965 5-Methyltetrahydrofolate + 0.0030965 acyl carrier protein + 0.025011 Peptidoglycan polymer (n subunits) + 0.0030965 Adenosylcobalamin + 0.42793 L-alanine + 0.0030965 S-Adenosyl-L-methionine + 0.2467 L-arginine + 0.20083 L-asparagine + 0.20083 L-aspartate + 40.1102 ATP + 0.0030965 calcium(2+) + 0.0030965 Chloride + 0.010648 cardiolipin (tetraoctadecanoyl, n-C18:0) + 0.010648 cardiolipin (14-methyl-hexadecanoyl, anteiso-C17) + 0.010648 cardiolipin (15-methyl-hexadecanoyl, iso-C17) + 0.0030965 CoA + 0.0030965 Co2+ + 0.084104 CTP + 0.0030965 Cu2+ + 0.076147 L-cysteine + 0.018105 dATP + 0.013939 dCTP + 0.013939 dGTP + DNA replication + 0.018105 dTTP + 0.0030965 FAD + 0.0030965 Fe2+ + 0.0030965 Fe3+ + 0.21909 L-glutamine + 0.21909 L-glutamate + 0.50987 Glycine + 0.001806 glycerol teichoic acid (n=45), linked, unsubstituted + 0.001806 glycerol teichoic acid (n=45), linked, D-ala substituted + 0.001806 glycerol teichoic acid (n=45), linked, glucose substituted + 0.0030965 Reduced glutathione + 0.13541 GTP + 35.5403 H2O + 0.079264 L-histidine + 0.2418 L-isoleucine + 0.0030965 potassium + 0.37539 L-leucine + 0.28544 L-lysine + 0.1278 L-methionine + 0.0030965 magnesium + 0.0030965 Mn2+ + 0.0030965 Menaquinone 8 + 0.0030965 NAD+ + 0.0030965 NADP+ + 0.010648 phosphatidylethanolamine (dioctadecanoyl, n-C18:0) + 0.010648 Phosphatidylethanolamine (14-methyl-hexadecanoyl, anteiso-C17) + 0.010648 Phosphatidylethanolamine (15-methyl-hexadecanoyl, iso-C17) + 0.010648 Phosphatidylglycerol (dioctadecanoyl, n-C18:0) + 0.010648 Phosphatidylglycerol (14-methyl-hexadecanoyl, anteiso-C17) + 0.010648 Phosphatidylglycerol (15-methyl-hexadecanoyl, iso-C17) + 0.15452 L-phenylalanine + 0.0030965 Protoheme + 0.18435 L-proline + Protein biosynthesis + 0.0030965 Putrescine + 0.0030965 Pyridoxal 5-phosphate + 0.0030965 Ubiquinone-8 + 0.0030965 Riboflavin + RNA transcription + 0.17946 L-serine + 0.0030965 Siroheme + 0.0030965 sulfate + 0.0030965 Spermidine + 0.001885 minor teichoic acid (acetylgalactosamine glucose phosphate, n=30) + 0.0030965 5,6,7,8-Tetrahydrofolate + 0.0030965 Thiamine diphosphate + 0.21107 L-threonine + 0.047202 L-tryptophan + 0.12068 L-tyrosine + 0.025011 Undecaprenyl diphosphate + 0.090832 UTP + 0.35223 L-valine + 0.0030965 Zinc => 0.025011 Peptidoglycan polymer (n-1 subunits) + 40 ADP + 0.0030965 apoprotein + Produced biomass + 0.0030965 Cobinamide + 0.0030965 5,6-Dimethylbenzimidazole + 40 H+ + 39.9969 phosphate + 0.48461 Diphosphate  (cytosol)